Glycerolipid metabolism in an organism or community that the file does not name
Subsystem of AAA027E14 (celawson87/reverseEcology), a genome-scale metabolic model of an organism or community that the file does not name. It holds 3 reactions and 4 genes.
The model file names no subsystems; reactions are grouped by the subsystem or pathway that their identifiers have in BiGG, VMH, KEGG or MetaCyc, so a group may be only a fragment of its pathway.

1. Glycerol:NAD+ oxidoreductase, EC 1.1.1.-, 1.1.1.1, 1.1.1.21
   NAD + Glycerol <-> NADH + H+ + D-Glyceraldehyde  (cytosol)
   Genes: AAA027E14_CDS_1161

2. D-Glyceraldehyde:NAD+ oxidoreductase, EC 1.2.1.3
   H2O + NAD + D-Glyceraldehyde -> NADH + 2 H+ + Glycerate  (cytosol)
   Genes: AAA027E14_CDS_1236 or AAA027E14_CDS_1011

3. ATP:glycerol 3-phosphotransferase, EC 2.7.1.30
   ATP + Glycerol <-> ADP + Glycerol-3-phosphate  (cytosol)
   Genes: AAA027E14_CDS_867

Genes: AAA027E14_CDS_1161, AAA027E14_CDS_867, AAA027E14_CDS_1236, AAA027E14_CDS_1011